AGORA2 Pantoea agglomerans IG1: Peptide metabolism
Organism: Pantoea agglomerans IG1
18 reactions and 7 genes.
Reactions are grouped by the subsystem they have in other AGORA2 strains.

1. Hydrolysis of L-alanyl-L-aspartate (ALAASP1c), EC 3.4.11.23
   L-alanyl-L-aspartate + Water <=> L-alanine + L-aspartate  (cytoplasm)
   Genes: g.24285.CDS.1633 or g.24285.CDS.3703 or g.24285.CDS.3898 or g.24285.CDS.848 or g.24285.CDS.2407 or g.24285.CDS.614 or g.24285.CDS.2467 or g.24285.CDS.614
   MetaNetX MNXR63966

2. Hydrolysis of L-alanyl-L-glutamine (ALAGLN1c), EC 3.4.11.23
   L-alanyl-L-glutamine + Water <=> L-alanine + L-glutamine  (cytoplasm)
   Genes: g.24285.CDS.3703 or g.24285.CDS.1633 or g.24285.CDS.3898 or g.24285.CDS.848 or g.24285.CDS.2407 or g.24285.CDS.614 or g.24285.CDS.2467 or g.24285.CDS.614
   MetaNetX MNXR63967

3. Hydrolysis of L-alanyl-L-glutamate (ALAGLU1c), EC 3.4.11.23
   L-alanyl-L-glutamate + Water <=> L-alanine + L-glutamate  (cytoplasm)
   Genes: g.24285.CDS.3703 or g.24285.CDS.1633 or g.24285.CDS.3898 or g.24285.CDS.848 or g.24285.CDS.2407 or g.24285.CDS.614 or g.24285.CDS.2467 or g.24285.CDS.614
   MetaNetX MNXR46338

4. Hydrolysis of L-alanylglycine (ALAGLY1c), EC 3.4.11.23
   L-alanylglycine + Water <=> L-alanine + Glycine  (cytoplasm)
   Genes: g.24285.CDS.3703 or g.24285.CDS.1633 or g.24285.CDS.3898 or g.24285.CDS.848 or g.24285.CDS.2407 or g.24285.CDS.614 or g.24285.CDS.2467 or g.24285.CDS.614
   MetaNetX MNXR63968

5. Hydrolysis of L-alanyl-L-histidine (ALAHIS1c), EC 3.4.11.23
   L-alanyl-L-histidine + Water <=> L-alanine + L-histidine  (cytoplasm)
   Genes: g.24285.CDS.3703 or g.24285.CDS.1633 or g.24285.CDS.3898 or g.24285.CDS.848 or g.24285.CDS.2407 or g.24285.CDS.614 or g.24285.CDS.2467 or g.24285.CDS.614
   MetaNetX MNXR63969

6. Hydrolysis of L-alanyl-L-leucine (ALALEU1c), EC 3.4.11.23
   L-alanyl-L-leucine + Water <=> L-alanine + L-leucine  (cytoplasm)
   Genes: g.24285.CDS.1633 or g.24285.CDS.3703 or g.24285.CDS.3898 or g.24285.CDS.848 or g.24285.CDS.2407 or g.24285.CDS.614 or g.24285.CDS.2467 or g.24285.CDS.614
   MetaNetX MNXR14387

7. Hydrolysis of L-alanyl-L-threonine (ALATHR1c), EC 3.4.11.23
   L-alanyl-L-threonine + Water <=> L-alanine + L-threonine  (cytoplasm)
   Genes: g.24285.CDS.3703 or g.24285.CDS.1633 or g.24285.CDS.3898 or g.24285.CDS.848 or g.24285.CDS.2407 or g.24285.CDS.614 or g.24285.CDS.2467 or g.24285.CDS.614
   MetaNetX MNXR80879

8. Hydrolysis of L-methionyl-L-alanine (METALA1c), EC 3.4.11.23
   Water + L-methionyl-L-alanine <=> L-alanine + L-methionine  (cytoplasm)
   Genes: g.24285.CDS.1633 or g.24285.CDS.3703 or g.24285.CDS.3898 or g.24285.CDS.848 or g.24285.CDS.2407 or g.24285.CDS.614 or g.24285.CDS.2467 or g.24285.CDS.614
   MetaNetX MNXR80876

9. Hydrolysis of Glycyl-L-methionine (GLYMET1c), EC 3.4.11.23
   Glycyl-L-methionine + Water <=> Glycine + L-methionine  (cytoplasm)
   Genes: g.24285.CDS.1633 or g.24285.CDS.3703 or g.24285.CDS.3898 or g.24285.CDS.848 or g.24285.CDS.2407 or g.24285.CDS.614 or g.24285.CDS.2467 or g.24285.CDS.614
   MetaNetX MNXR63965

10. Hydrolysis of Glycyl-L-asparagine (GLYASN1c), EC 3.4.11.23
   Glycyl-L-asparagine + Water <=> L-asparagine + Glycine  (cytoplasm)
   Genes: g.24285.CDS.1633 or g.24285.CDS.3703 or g.24285.CDS.3898 or g.24285.CDS.848 or g.24285.CDS.2407 or g.24285.CDS.614 or g.24285.CDS.2467 or g.24285.CDS.614
   MetaNetX MNXR63971

11. Hydrolysis of Glycyl-L-aspartate (GLYASP1c), EC 3.4.11.23
   Glycyl-L-aspartate + Water <=> L-aspartate + Glycine  (cytoplasm)
   Genes: g.24285.CDS.1633 or g.24285.CDS.3703 or g.24285.CDS.3898 or g.24285.CDS.848 or g.24285.CDS.2407 or g.24285.CDS.614 or g.24285.CDS.2467 or g.24285.CDS.614
   MetaNetX MNXR63975

12. Hydrolysis of Glycyl-L-glutamine (GLYGLN1c), EC 3.4.11.23
   Glycyl-L-glutamine + Water <=> L-glutamine + Glycine  (cytoplasm)
   Genes: g.24285.CDS.3703 or g.24285.CDS.1633 or g.24285.CDS.3898 or g.24285.CDS.848 or g.24285.CDS.2407 or g.24285.CDS.614 or g.24285.CDS.2467 or g.24285.CDS.614
   MetaNetX MNXR63972

13. Hydrolysis of Glycyl-L-glutamate (GLYGLU1c), EC 3.4.11.23
   Glycyl-L-glutamate + Water <=> L-glutamate + Glycine  (cytoplasm)
   Genes: g.24285.CDS.3703 or g.24285.CDS.1633 or g.24285.CDS.3898 or g.24285.CDS.848 or g.24285.CDS.2407 or g.24285.CDS.614 or g.24285.CDS.2467 or g.24285.CDS.614
   MetaNetX MNXR63973

14. Hydrolysis of Glycylleucine (GLYLEUHYDROc), EC 3.4.11.2
   Glycylleucine + Water <=> Glycine + L-leucine  (cytoplasm)
   Genes: g.24285.CDS.1633 or g.24285.CDS.3703 or g.24285.CDS.3898 or g.24285.CDS.848 or g.24285.CDS.2407 or g.24285.CDS.614 or g.24285.CDS.2467 or g.24285.CDS.614
   MetaNetX MNXR100349

15. Hydrolysis of Glycylphenylalanine (GLYPHEHYc), EC 3.4.11.2
   Glycylphenylalanine + Water <=> Glycine + L-phenylalanine  (cytoplasm)
   Genes: g.24285.CDS.3703 or g.24285.CDS.1633 or g.24285.CDS.3898 or g.24285.CDS.848 or g.24285.CDS.2407 or g.24285.CDS.614 or g.24285.CDS.2467 or g.24285.CDS.614
   MetaNetX MNXR100357

16. Hydrolysis of Prolylglycine (GLYPROPRO1c), EC 3.4.13.18
   Glycylproline + Water <=> Glycine + L-proline  (cytoplasm)
   Genes: g.24285.CDS.3703 or g.24285.CDS.1633 or g.24285.CDS.3898 or g.24285.CDS.848 or g.24285.CDS.2407 or g.24285.CDS.614 or g.24285.CDS.2467 or g.24285.CDS.614
   MetaNetX MNXR100360

17. Hydrolysis of Glycyl-L-tyrosine (GLYTYR1c), EC 3.4.11.23
   Glycyl-L-tyrosine + Water <=> Glycine + L-tyrosine  (cytoplasm)
   Genes: g.24285.CDS.3703 or g.24285.CDS.1633 or g.24285.CDS.3898 or g.24285.CDS.848 or g.24285.CDS.2407 or g.24285.CDS.614 or g.24285.CDS.2467 or g.24285.CDS.614
   MetaNetX MNXR29607

18. Gly-Cys aminopeptidase (AMPTASEGC)
   Gly-Cys + Water => L-cysteine + Glycine  (cytoplasm)
   Genes: g.24285.CDS.3703 or g.24285.CDS.1633 or g.24285.CDS.3898 or g.24285.CDS.848 or g.24285.CDS.2407 or g.24285.CDS.614 or g.24285.CDS.2467 or g.24285.CDS.614
   MetaNetX MNXR29604